1314.999 (emmamglass/PATHGENN): Valine, leucine and isoleucine degradation
Organism: Streptococcus pyogenes
10 reactions and 3 genes.
The model file names no subsystems; reactions are grouped by the subsystem or pathway that their identifiers have in BiGG, VMH, KEGG or MetaCyc, so a group may be only a fragment of its pathway.
The model names genes by KEGG entries, such as spy:SPy_0911. These are probably homologs, not this organism's own genes.

reaction | equation | compartment | EC | gene rule | PMID
Valine Transaminase | L-Valine + 2-Oxoglutarate ⇌ 3-Methyl-2-oxobutanoate + L-Glutamate | cytosol | 2.6.1.42, 2.6.1.6 | spy:SPy_0911 | -
Isoleucine Transaminase | L-Isoleucine + 2-Oxoglutarate ⇌ 3MOP + L-Glutamate | cytosol | 2.6.1.42 | spy:SPy_0911 | -
BRANCHED-CHAINAMINOTRANSFERLEU-RXN | L-Leucine + 2-Oxoglutarate ⇌ 4MOP + L-Glutamate | cytosol | 2.6.1.42, 2.6.1.6, 2.6.1.67 | spy:SPy_0911 | -
3-methyl-2-oxobutanoate dehydrogenase, 4-Methyl-2-oxopentanoate transforming | TPP + H+ + 4MOP ⇌ 3-Methyl-1-hydroxybutyl-TPP + CO2 | cytosol | 1.2.4.4 | phm:PSMK_10410 | -
3-methyl-2-oxobutanoate dehydrogenase, 3-Methyl-2-oxopentanoate transforming | TPP + H+ + 3MOP ⇌ 2-Methyl-1-hydroxybutyl-TPP + CO2 | cytosol | 1.2.4.4 | phm:PSMK_10410 | -
3-methyl-2-oxobutanoate dehydrogenase | TPP + H+ + 3-Methyl-2-oxobutanoate ⇌ CO2 + 2-Methyl-1-hydroxypropyl-TPP | cytosol | 1.2.4.4 | phm:PSMK_10410 | -
3-methyl-2-oxobutanoate dehydrogenase, 2-Methyl-1-hydroxypropyl-ThPP transforming | 2-Methyl-1-hydroxypropyl-TPP + Lipoamide ⇌ TPP + S-(2-Methylpropionyl)-dihydrolipoamide | cytosol | 1.2.4.4 | phm:PSMK_10410 | -
(S)-3-Hydroxyisobutyryl-CoA hydro-lyase | Methacrylyl-CoA + H2O ⇌ (S)-3-Hydroxyisobutyryl-CoA | cytosol | 4.2.1.17 | dex:HWD60_13890 | -
Enoyl-Coa Hydratase, 3-Hydroxyisovaleryl-Coa Forming | Dimethylacryloyl-CoA + H2O ⇌ 3-Hydroxyisovaleryl-CoA | cytosol | 4.2.1.17 | dex:HWD60_13890 | -
Unsaturated Acyl-Coa Hydratase | 2-methyl-3-hydroxy-butyryl-CoA ⇌ Tiglyl-CoA + H2O | cytosol | 4.2.1.17 | dex:HWD60_13890 | -